AGORA 1.03 Ruminococcus obeum A2-162: Pyrimidine catabolism
Organism: Ruminococcus obeum A2-162
8 reactions and 7 genes.

reaction | equation | compartment | EC | gene rule | PMID
Cytidine Deaminase | Cytidine + H2O + H+ → Ammonium + Uridine | cytosol | 3.5.4.5 | 657314.3.peg.1306 | -
Pyrimidine-Nucleoside Phosphorylase (Uracil) | phosphate + Uridine ⇌ alpha-D-Ribose 1-phosphate + uracil | cytosol | 2.4.2.2, 2.4.2.3 | 657314.3.peg.1305 | -
DCMP Deaminase | dCMP + H2O + H+ ⇌ dUMP + Ammonium | cytosol | 3.5.4.12 | 657314.3.peg.1973 | -
Deoxycytidine Deaminase | Deoxycytidine + H2O + H+ → Deoxyuridine + Ammonium | cytosol | 3.5.4.5 | 657314.3.peg.1306 | -
Dihydropyrimidinase (5, 6-Dihydrouracil) | 5,6-dihydrouracil + H2O → N-carbamoyl-beta-alaninate + H+ | cytosol | 3.5.2.2 | 657314.3.peg.2926 | -
Dihydropyrimidinase (Dihydrothymine) | 5,6-dihydrothymine + H2O → 3-Ureidoisobutyrate + H+ | cytosol | 3.5.2.2 | 657314.3.peg.2926 | -
DUTP Diphosphatase | dUTP + H2O → dUMP + H+ + Diphosphate | cytosol | 3.6.1.-, 3.6.1.23, 3.6.1.9 | 657314.3.peg.2810 or 657314.3.peg.2848 | -
P1,P4-Bis(5-nucleosyl)-tetraphosphate nucleotidohydrolase | H2O + P1,P4-Bis(5-uridyl) tetraphosphate; UppppU ⇌ 2 H+ + UMP + UTP | cytosol | - | 657314.3.peg.353 | -